SRR9274601.asm1 (Gibbons-Lab/2021_microbiome_course_data): Stickland Reaction
Organism: an organism or community that the file does not name
4 reactions and 3 genes.
The model file names no subsystems; reactions are grouped by the subsystem or pathway that their identifiers have in BiGG, VMH, KEGG or MetaCyc, so a group may be only a fragment of its pathway.

1. Branched-chain-amino-acid transaminase (ILETA2)
   (S)-3-Methyl-2-oxopentanoate + L-Glutamate ⇌ 2-Oxoglutarate + L-Isoleucine  (cytosol)
   Genes: k141_284_124

2. D-alanine transaminase (ALATA_D), EC 2.6.1.21
   2-Oxoglutarate + D-Alanine ⇌ D-Glutamate + Pyruvate  (cytosol)
   Genes: k141_149_20

3. OIVD2E
   (S)-3-Methyl-2-oxopentanoate + CoA + 4 H+ + NAD+ → CO2 + 2-methylbutanoyl-CoA + NADH  (cytosol)

4. VOR2bE
   3-Methyl-2-oxobutanoate + CoA + Oxidized ferredoxin → CO2 + Reduced ferredoxin + H+ + Isobutyryl-CoA  (cytosol)
   Genes: k141_127_117

Genes: k141_149_20, k141_284_124, k141_127_117